Gut microbiome atlas model msp_0110: Reactions with no subsystem (part 3 of 3)
Organism: Bilophila wadsworthia (metagenomic species pangenome msp_0110)
608 reactions.

reaction | equation | compartment | EC | gene rule | PMID
(S)-2-Hydroxy-acid:oxygen 2-oxidoreductase | O2 + (S)-2-Hydroxyacid => H2O2 + 2-Oxo acid | cytosol | 1.1.3.15 | - | -
rxn05778 | NADH + NH3 + 2-Oxo acid => H2O + NAD + alpha-Amino acid | cytosol | 1.4.1.1, 1.4.1.2, 1.4.1.3, 1.4.1.4, 1.4.1.5, 1.4.1.7, 1.4.1.8, 1.4.1.9, 1.4.1.10, 1.4.1.12, 1.4.1.15, 1.4.1.19, 1.4.1.20 | - | -
rxn05779 | NADPH + NH3 + 2-Oxo acid => H2O + NADP + alpha-Amino acid | cytosol | 1.4.1.1, 1.4.1.2, 1.4.1.3, 1.4.1.4, 1.4.1.5, 1.4.1.7, 1.4.1.8, 1.4.1.9, 1.4.1.10, 1.4.1.12, 1.4.1.15, 1.4.1.19, 1.4.1.20 | - | -
acyl-[acyl-carrier-protein]:NAD+ oxidoreductase | NADH + H+ + trans-2,3-Dehydroacyl-[acyl-carrier protein] => NAD + Acyl-[acyl-carrier protein] | cytosol | 1.3.1.9 | - | -
Acyl-[acyl-carrier protein]:NADP+ oxidoreductase (A-specific) | NADPH + H+ + trans-2,3-Dehydroacyl-[acyl-carrier protein] => NADP + Acyl-[acyl-carrier protein] | cytosol | 1.3.1.10, 1.3.1.39 | - | -
RCH2NH2:oxygen oxidoreductase(deaminating)(flavin-containing) | H2O + O2 + H+ + RCH2NH2 => NH3 + H2O2 + RCHO | cytosol | 1.4.3.4, 1.4.3.6, 1.4.3.21 | - | -
Aldehyde:NAD+ oxidoreductase | H2O + NAD + RCHO => NADH + Carboxylic acid + 2 H+ | cytosol | 1.2.1.3 | - | -
NADH:ubiquinone oxidoreductase | NADH + H+ + Q => NAD + QH2 | cytosol | 1.6.5.3 | - | -
Protein-tyrosine-phosphate phosphohydrolase | H2O + Protein tyrosine phosphate => Phosphate + H+ + Protein tyrosine | cytosol | 3.1.3.48 | - | -
Protein glutamine amidohydrolase | H2O + Protein glutamine => NH3 + Protein glutamate | cytosol | 3.5.1.44 | - | -
ATP:protein-L-histidine N(pi)-phosphotransferase | ADP + H+ + Protein N-pros-phosphohistidine => ATP + Protein histidine | cytosol | 2.7.13.1 | - | -
Hydorogen-peroxide:hydrogen-peroxide oxidoreductase | 2 O2 + 2 3-Hydroxyanthranilate => 2 H2O2 + 2 H+ + Cinnavalininate | cytosol | 1.11.1.6 | - | -
UDPgalactose:beta-D-galactosyl-1,4-N-acetyl-D-glucosaminide | UDP-galactose + beta-D-Galactosyl-1,4-N-acetyl-D-glucosaminyl-R <=> UDP + alpha-D-Galactosyl-1,3-beta-D-galactosyl-1,4-N-acetyl-D- glucosaminyl-R | cytosol | 2.4.1.87 | - | -
rxn06285 | S-Adenosyl-L-methionine + DNA adenine => S-Adenosyl-homocysteine + H+ + DNA 6-methylaminopurine | cytosol | 2.1.1.72 | - | -
S-Adenosyl-L-methionine:DNA-cytosine N-methyltransferase | S-Adenosyl-L-methionine + DNA cytosine => S-Adenosyl-homocysteine + H+ + DNA N4-methylcytosine | cytosol | 2.1.1.113 | - | -
tRNA-uridine uracilmutase | tRNA uridine => tRNA pseudouridine | cytosol | 5.4.99.12 | - | -
alpha-L-fucoside fucohydrolase | H2O + alpha-L-Fucoside => Alcohol + L-Fucose | cytosol | 3.2.1.51 | - | -
(3R)-3-Hydroxyacyl-CoA hydro-lyase | (R)-3-Hydroxyacyl-CoA <=> H2O + cis-2,3-Dehydroacyl-CoA | cytosol | 4.2.1.17 | - | -
S-Adenosyl-L-methionine:unsaturated-phospholipid methyltransferase | S-Adenosyl-L-methionine + Phospholipid olefinic fatty acid => S-Adenosyl-homocysteine + H+ + Phospholipid cyclopropane fatty acid | cytosol | 2.1.1.79 | - | -
rxn06394 | H2O + GM3 => Neu5Ac + LacCer | cytosol | 3.2.1.18 | - | -
tRNA-guanine:queuine tRNA-ribosyltransferase | Base Q + tRNA guanine => H+ + Guanine + tRNA queuine | cytosol | 2.4.2.29 | - | -
Monocarboxylic acid amide amidohydrolase | H2O + Monocarboxylic acid amide => NH3 + Carboxylic acid | cytosol | 3.5.1.4 | - | -
NADH:protein-disulfide oxidoreductase | NAD + Protein dithiol => NADH + H+ + Protein disulfide | cytosol | 1.8.1.8 | - | -
NADPH:protein-disulfide oxidoreductase | NADP + Protein dithiol <=> NADPH + H+ + Protein disulfide | cytosol | 1.8.1.8 | - | -
Hydrogen:ferricytochrome-c3 oxidoreductase | 2 H2 + Ferricytochrome c3 => 4 H+ + Ferrocytochrome c3 | cytosol | 1.12.2.1 | - | -
S-(2-Hydroxyacyl)glutathione hydrolase | H2O + S-(2-Hydroxyacyl)glutathione => GSH + 2-Hydroxy carboxylate | cytosol | 3.1.2.6 | - | -
arsenate reductase | 2 GSH + 2 H+ + Arsenate <=> H2O + Oxidized glutathione + Arsenite | cytosol | 1.20.4.1 | - | -
glutathione:NAD+ oxidoreductase | NADH + H+ + Oxidized glutathione => NAD + 2 GSH | cytosol | 1.8.1.7 | - | -
S-Adenosyl-L-methionine:protein-L-isoaspartate O-methyltransferase | S-Adenosyl-L-methionine + Protein L-isoaspartate => S-Adenosyl-homocysteine + Protein L-isoaspartate methyl ester | cytosol | 2.1.1.77 | - | -
Aminoacyl-tRNA aminoacylhydrolase | H2O + N-Substituted aminoacyl-tRNA => H+ + tRNA + N-Substituted amino acid | cytosol | 3.1.1.29 | - | -
Digalactosyl-diacylglycerol galactohydrolase | H2O + DGDG => Galactose + MGDG | cytosol | 3.2.1.22 | - | -
Phosphatidylcholine:retinol-(cellular-retinol-binding-protein) | Lecithin + Retinol-(cellular-retinol-binding-protein) <=> 3-Lysolecithin + Retinyl-ester-(cellular-retinol-binding-protein) | cytosol | 2.3.1.135 | - | -
2-Acyl-sn-glycero-3-phosphocholine acylhydrolase | H2O + 3-Lysolecithin => Carboxylic acid + H+ + Glycerophosphocholine | cytosol | 3.1.1.5 | - | -
rxn06760 | H2O + GD1a => Neu5Ac + GM1 | cytosol | 3.2.1.18 | - | -
D-Galactosyl-N-acetyl-D-galactosaminyl-(N-acetylneuraminyl)-D- | H2O + GM1 => Galactose + GM2 | cytosol | 3.2.1.23 | - | -
rxn06752 | H2O + GM2 => Neu5Ac + GA2 | cytosol | 3.2.1.18 | - | -
Cyanoglycoside glucohydrolase | H2O + Cyanoglycoside => D-Glucose + Cyanohydrin | cytosol | 3.2.1.21 | - | -
rxn06889 | cis-3-Chloro-2-propene-1-ol => 2 H+ + cis-3-Chloroallyl aldehyde | cytosol | 1.1.1.1 | - | -
Formyl-L-methionyl peptide amidohydrolase | H2O + Formyl-L-methionyl peptide <=> Formate + H+ + Methionyl peptide | cytosol | 3.5.1.88 | - | -
rubredoxin:superoxide oxidoreductase | 2 H+ + O2- + Reduced rubredoxin <=> H2O2 + Oxidized rubredoxin | cytosol | 1.15.1.2 | - | -
N-carbamoyl-L-amino acid amidohydrolase | H2O + H+ + N-Carbamoyl-L-amino acid <=> CO2 + NH3 + L-Amino acid | cytosol | 3.5.1.87 | - | -
rxn07056 | H2O + Amide => NH3 + Carboxylic acid | cytosol | 3.5.1.1, 3.5.1.2, 3.5.1.3, 3.5.1.4, 3.5.1.5, 3.5.1.6, 3.5.1.12, 3.5.1.19, 3.5.1.20, 3.5.1.29, 3.5.1.30, 3.5.1.35, 3.5.1.38, 3.5.1.42, 3.5.1.43, 3.5.1.44 | - | -
rxn07059 | NH3 + Amide => H2O + H+ + Amidines | cytosol | 3.5.3.5, 3.5.3.6, 3.5.3.9, 3.5.3.12, 3.5.3.13 | - | -
NADH:quinone oxidoreductase | NADH + H+ + Chinone => NAD + Quinol | cytosol | 1.6.5.2 | - | -
rxn07846 | 2 GTP <=> 2 PPi + cdiGMP | cytosol | 4.6.1.- | - | -
3-oxoacyl-[acyl-carrier-protein] reductase (n-C12:1) | NADPH + H+ + 3-oxo-cis-dodec-5-enoyl-[acyl-carrier protein] => NADP + (R)-3-hydroxy-cis-dodec-5-enoyl-[acyl-carrier protein] | cytosol | 1.1.1.100 | - | -
3-oxoacyl-[acyl-carrier-protein] reductase (n-C14:1) | NADPH + H+ + 3-oxo-cis-myristol-7-eoyl-[acyl-carrier protein] => NADP + (R)-3-hydroxy-cis-myristol-7-eoyl-[acyl-carrier protein] | cytosol | 1.1.1.100 | - | -
3-oxoacyl-[acyl-carrier-protein] reductase (n-C16:1) | NADPH + H+ + 3-oxo-cis-palm-9-eoyl-[acyl-carrier protein] => NADP + (R)-3-hydroxy-cis-palm-9-eoyl-[acyl-carrier protein] | cytosol | 1.1.1.100 | - | -
3-oxoacyl-[acyl-carrier-protein] reductase (n-C18:0) | NADPH + H+ + 3-Oxooctadecanoyl-[acyl-carrier protein] => NADP + R-3-Hydroxyoctadecanoyl-acyl-carrierprotein- | cytosol | 1.1.1.100 | - | -
3-oxoacyl-[acyl-carrier-protein] reductase (n-C18:1) | NADPH + H+ + 3-oxo-cis-vacc-11-enoyl-[acyl-carrier protein] => NADP + (R)-3-hydroxy-cis-vacc-11-enoyl-[acyl-carrier protein] | cytosol | 1.1.1.100 | - | -
3-oxoacyl-[acyl-carrier-protein] reductase (n-C4:0) | NADPH + H+ + Acetoacetyl-ACP => NADP + (R)-3-Hydroxyacyl-[acyl-carrier protein] | cytosol | 1.1.1.100 | - | -
Biotin synthase | S-Adenosyl-L-methionine + S + Dethiobiotin => L-Methionine + H+ + BIOT + 5'-Deoxyadenosine | cytosol | 2.8.1.6 | - | -
enoyl-[acyl-carrier-protein] reductase (NADH) (n-C12:1) | NADH + H+ + trans-3-cis-5-dodecenoyl-[acyl-carrier protein] => NAD + cis-dodec-5-enoyl-[acyl-carrier protein] | cytosol | 1.3.1.9 | - | -
enoyl-[acyl-carrier-protein] reductase (NADPH) (n-C12:1) | NADPH + H+ + trans-3-cis-5-dodecenoyl-[acyl-carrier protein] => NADP + cis-dodec-5-enoyl-[acyl-carrier protein] | cytosol | 1.3.1.10 | - | -
enoyl-[acyl-carrier-protein] reductase (NADH) (n-C14:1) | NADH + H+ + trans-3-cis-7-myristoleoyl-[acyl-carrier protein] => NAD + Tetradecenoyl-ACP | cytosol | 1.3.1.9 | - | -
enoyl-[acyl-carrier-protein] reductase (NADPH) (n-C14:1) | NADPH + H+ + trans-3-cis-7-myristoleoyl-[acyl-carrier protein] => NADP + Tetradecenoyl-ACP | cytosol | 1.3.1.10 | - | -
enoyl-[acyl-carrier-protein] reductase (NADH) (n-C16:1) | NADH + H+ + trans-3-cis-9-palmitoleoyl-[acyl-carrier protein] => NAD + Hexadecenoyl-ACP | cytosol | 1.3.1.9 | - | -
enoyl-[acyl-carrier-protein] reductase (NADPH) (n-C16:1) | NADPH + H+ + trans-3-cis-9-palmitoleoyl-[acyl-carrier protein] => NADP + Hexadecenoyl-ACP | cytosol | 1.3.1.10 | - | -
enoyl-[acyl-carrier-protein] reductase (NADH) (n-C18:0) | NADH + H+ + trans-octadec-2-enoyl-[acyl-carrier protein] => NAD + Octadecanoyl-ACP | cytosol | 1.3.1.9 | - | -
enoyl-[acyl-carrier-protein] reductase (NADPH) (n-C18:0) | NADPH + H+ + trans-octadec-2-enoyl-[acyl-carrier protein] => NADP + Octadecanoyl-ACP | cytosol | 1.3.1.10 | - | -
enoyl-[acyl-carrier-protein] reductase (NADH) (n-C18:1) | NADH + H+ + trans-3-cis-11-vacceoyl-[acyl-carrier protein] => NAD + Octadecenoyl-ACP | cytosol | 1.3.1.9 | - | -
enoyl-[acyl-carrier-protein] reductase (NADPH) (n-C18:1) | NADPH + H+ + trans-3-cis-11-vacceoyl-[acyl-carrier protein] => NADP + Octadecenoyl-ACP | cytosol | 1.3.1.10 | - | -
3-hydroxyacyl-CoA dehydratase (3-hydroxyoctadecanoyl-CoA) | H2O + (2E)-Octadecenoyl-CoA => (S)-3-Hydroxyoctadecanoyl-CoA | cytosol | 4.2.1.17 | - | -
fatty-acid-CoA ligase (decanoate transport via vectoral Co-A coupling) | ATP + CoA + H+ + Decanoate => PPi + AMP + Decanoyl-CoA | cytosol | 6.2.1.3 | - | -
fatty-acid-CoA ligase (hexanoate transport via vectoral Co-A coupling) | ATP + CoA + H+ + Hexanoate => PPi + AMP + Hexanoyl-CoA | cytosol | 6.2.1.3 | - | -
fatty-acid-CoA ligase (octanoate transport via vectoral Co-A coupling) | ATP + CoA + H+ + octanoate => PPi + AMP + Octanoyl-CoA | cytosol | 6.2.1.3 | - | -
Glycerophosphodiester phosphodiesterase (Glycerophosphoserine) | H2O + Glycerophosphoserine => L-Serine + Glycerol-3-phosphate | cytosol | 3.1.4.46 | - | -
Phosphatidylserine syntase (Ecoli) | L-Serine + CDP-diacylglycerol => CMP + phosphatidylserine (Ecoli) | cytosol | 2.7.8.8 | - | -
Phosphatidylserine decarboxylase (Ecoli) | H+ + phosphatidylserine (Ecoli) => CO2 + Phosphatidylethanolamine (Ecoli) | cytosol | 4.1.1.65 | - | -
L-Lactate dehydrogenase (ubiquinone) | L-Lactate + Ubiquinone-8 => Pyruvate + Ubiquinol-8 | cytosol | 1.1.2.3 | - | -
L-Lactate dehydrogenase (menaquinone) | L-Lactate + Menaquinone 8 => Pyruvate + Menaquinol 8 | cytosol | 1.1.2.3 | - | -
Lysophospholipase L1 (2-acylglycerophosphoethanolamine, n-C12:0) (periplasm) | H2O + 1-Acyl-sn-glycero-3-phosphoethanolamine dodecanoyl => H+ + Glycerophosphoethanolamine + ddca | cytosol | 3.1.1.5 | - | -
Lysophospholipase L1 (2-acylglycerophosphoethanolamine, n-C14:0) (periplasm) | H2O + 1-Acyl-sn-glycero-3-phosphoethanolamine tetradecanoyl => H+ + Glycerophosphoethanolamine + Myristic acid | cytosol | 3.1.1.5 | - | -
Lysophospholipase L1 (2-acylglycerophosphoethanolamine, n-C14:1) (periplasm) | H2O + 1-Acyl-sn-glycero-3-phosphoethanolamine tetradec-7-enoyl => H+ + Glycerophosphoethanolamine + tetradecenoate | cytosol | 3.1.1.5 | - | -
Lysophospholipase L1 (2-acylglycerophosphoethanolamine, n-C16:0) (periplasm) | H2O + 1-Acyl-sn-glycero-3-phosphoethanolamine hexadecanoyl => H+ + Palmitate + Glycerophosphoethanolamine | cytosol | 3.1.1.5 | - | -
Lysophospholipase L1 (2-acylglycerophosphoethanolamine, n-C16:1) (periplasm) | H2O + 1-Acyl-sn-glycero-3-phosphoethanolamine hexadec-9-enoyl => H+ + Glycerophosphoethanolamine + hexadecenoate | cytosol | 3.1.1.5 | - | -
Lysophospholipase L1 (2-acylglycerophosphoethanolamine, n-C18:0) (periplasm) | H2O + H+ + L-2-Lysophosphatidylethanolamine => Glycerophosphoethanolamine + ocdca | cytosol | 3.1.1.5 | - | -
Lysophospholipase L1 (2-acylglycerophosphoethanolamine, n-C18:1) (periplasm) | H2O + L-2-Lysophosphatidylethanolamine => H+ + Glycerophosphoethanolamine + octadecenoate | cytosol | 3.1.1.5 | - | -
Lysophospholipase L1 (2-acylglycerophosphoglycerol, n-C12:0) (periplasm) | H2O + 1-Acyl-sn-glycero-3-phosphoglycerol dodecanoyl => H+ + ddca + Glycerophosphoglycerol | cytosol | 3.1.1.5 | - | -
Glycerophosphodiester phosphodiesterase (Glycerophosphoglycerol) | H2O + Glycerophosphoglycerol => Glycerol-3-phosphate + Glycerol | cytosol | 3.1.4.46 | - | -
Lysophospholipase L1 (2-acylglycerophosphoglycerol, n-C14:0) (periplasm) | H2O + 1-Acyl-sn-glycero-3-phosphoglycerol tetradecanoyl => H+ + Glycerophosphoglycerol + Myristic acid | cytosol | 3.1.1.5 | - | -
Lysophospholipase L1 (2-acylglycerophosphoglycerol, n-C14:1) (periplasm) | H2O + 1-Acyl-sn-glycero-3-phosphoglycerol tetradec-7-enoyl => H+ + Glycerophosphoglycerol + tetradecenoate | cytosol | 3.1.1.5 | - | -
Lysophospholipase L1 (2-acylglycerophosphoglycerol, n-C16:0) (periplasm) | H2O + 1-Acyl-sn-glycero-3-phosphoglycerol hexadecanoyl => H+ + Palmitate + Glycerophosphoglycerol | cytosol | 3.1.1.5 | - | -
Lysophospholipase L1 (2-acylglycerophosphoglycerol, n-C16:1) (periplasm) | H2O + 1-Acyl-sn-glycero-3-phosphoglycerol hexadec-9-enoyl => H+ + Glycerophosphoglycerol + hexadecenoate | cytosol | 3.1.1.5 | - | -
Lysophospholipase L1 (2-acylglycerophosphoglycerol, n-C18:0) (periplasm) | H2O + 1-Acyl-sn-glycero-3-phosphoglycerol octadecanoyl => H+ + ocdca + Glycerophosphoglycerol | cytosol | 3.1.1.5 | - | -
Lysophospholipase L1 (2-acylglycerophosphoglycerol, n-C18:1) (periplasm) | H2O + 1-Acyl-sn-glycero-3-phosphoglycerol octadec-11-enoyl => H+ + Glycerophosphoglycerol + octadecenoate | cytosol | 3.1.1.5 | - | -
Lysophospholipase L2 (2-acylglycerophosphotidate, n-C12:0) | H2O + 2-dodecanoyl-sn-glycerol 3-phosphate => H+ + Glycerol-3-phosphate + ddca | cytosol | 3.1.1.5 | - | -
Lysophospholipase L2 (2-acylglycerophosphotidate, n-C14:0) | H2O + 2-tetradecanoyl-sn-glycerol 3-phosphate => H+ + Glycerol-3-phosphate + Myristic acid | cytosol | 3.1.1.5 | - | -
Lysophospholipase L2 (2-acylglycerophosphotidate, n-C14:1) | H2O + 2-tetradec-7-enoyl-sn-glycerol 3-phosphate => H+ + Glycerol-3-phosphate + tetradecenoate | cytosol | 3.1.1.5 | - | -
Lysophospholipase L2 (2-acylglycerophosphotidate, n-C16:0) | H2O + 2-hexadecanoyl-sn-glycerol 3-phosphate => H+ + Glycerol-3-phosphate + Palmitate | cytosol | 3.1.1.5 | - | -
Lysophospholipase L2 (2-acylglycerophosphotidate, n-C16:1) | H2O + 2-hexadec-9-enoyl-sn-glycerol 3-phosphate => H+ + Glycerol-3-phosphate + hexadecenoate | cytosol | 3.1.1.5 | - | -
Lysophospholipase L2 (2-acylglycerophosphotidate, n-C18:0) | H2O + 2-octadecanoyl-sn-glycerol 3-phosphate => H+ + Glycerol-3-phosphate + ocdca | cytosol | 3.1.1.5 | - | -
Lysophospholipase L2 (2-acylglycerophosphotidate, n-C18:1) | H2O + 2-octadec-11-enoyl-sn-glycerol 3-phosphate => H+ + Glycerol-3-phosphate + octadecenoate | cytosol | 3.1.1.5 | - | -
Lysophospholipase L2 (2-acylglycerophosphoethanolamine, n-C12:0) | H2O + 2-Acyl-sn-glycero-3-phosphoethanolamine dodecanoyl => H+ + Glycerophosphoethanolamine + ddca | cytosol | 3.1.1.5 | - | -
Lysophospholipase L2 (2-acylglycerophosphoethanolamine, n-C14:0) | H2O + 2-Acyl-sn-glycero-3-phosphoethanolamine tetradecanoyl => H+ + Glycerophosphoethanolamine + Myristic acid | cytosol | 3.1.1.5 | - | -
Lysophospholipase L2 (2-acylglycerophosphoethanolamine, n-C14:1) | H2O + 2-Acyl-sn-glycero-3-phosphoethanolamine tetradec-7-enoyl => H+ + Glycerophosphoethanolamine + tetradecenoate | cytosol | 3.1.1.5 | - | -
Lysophospholipase L2 (2-acylglycerophosphoethanolamine, n-C16:0) | H2O + 2-Acyl-sn-glycero-3-phosphoethanolamine (n-C16:0) => H+ + Palmitate + Glycerophosphoethanolamine | cytosol | 3.1.1.5 | - | -
Lysophospholipase L2 (2-acylglycerophosphoethanolamine, n-C16:1) | H2O + 2-Acyl-sn-glycero-3-phosphoethanolamine hexadec-9-enoyl => H+ + Glycerophosphoethanolamine + hexadecenoate | cytosol | 3.1.1.5 | - | -
Lysophospholipase L2 (2-acylglycerophosphoethanolamine, n-C18:0) | H2O + 2-Acyl-sn-glycero-3-phosphoethanolamine (n-C18:0) => H+ + Glycerophosphoethanolamine + ocdca | cytosol | 3.1.1.5 | - | -
Lysophospholipase L2 (2-acylglycerophosphoethanolamine, n-C18:1) | H2O + 2-Acyl-sn-glycero-3-phosphoethanolamine octadec-11-enoyl => H+ + Glycerophosphoethanolamine + octadecenoate | cytosol | 3.1.1.5 | - | -
Lysophospholipase L2 (2-acylglycerophosphoglycerol, n-C12:0) | H2O + 2-Acyl-sn-glycero-3-phosphoglycerol dodecanoyl => H+ + ddca + Glycerophosphoglycerol | cytosol | 3.1.1.5 | - | -
Lysophospholipase L2 (2-acylglycerophosphoglycerol, n-C14:0) | H2O + 2-Acyl-sn-glycero-3-phosphoglycerol tetradecanoyl => H+ + Glycerophosphoglycerol + Myristic acid | cytosol | 3.1.1.5 | - | -
Lysophospholipase L2 (2-acylglycerophosphoglycerol, n-C14:1) | H2O + 2-Acyl-sn-glycero-3-phosphoglycerol tetradec-7-enoyl => H+ + Glycerophosphoglycerol + tetradecenoate | cytosol | 3.1.1.5 | - | -
Lysophospholipase L2 (2-acylglycerophosphoglycerol, n-C16:0) | H2O + 2-Acyl-sn-glycero-3-phosphoglycerol hexadecanoyl => H+ + Palmitate + Glycerophosphoglycerol | cytosol | 3.1.1.5 | - | -
Lysophospholipase L2 (2-acylglycerophosphoglycerol, n-C16:1) | H2O + 2-Acyl-sn-glycero-3-phosphoglycerol hexadec-9-enoyl => H+ + Glycerophosphoglycerol + hexadecenoate | cytosol | 3.1.1.5 | - | -
Lysophospholipase L2 (2-acylglycerophosphoglycerol, n-C18:0) | H2O + 2-Acyl-sn-glycero-3-phosphoglycerol octadecanoyl => H+ + ocdca + Glycerophosphoglycerol | cytosol | 3.1.1.5 | - | -
Lysophospholipase L2 (2-acylglycerophosphoglycerol, n-C18:1) | H2O + 2-Acyl-sn-glycero-3-phosphoglycerol octadec-11-enoyl => H+ + Glycerophosphoglycerol + octadecenoate | cytosol | 3.1.1.5 | - | -
Lysyl-tRNA synthetase | ATP + L-Lysine + H+ + tRNA(Lys) => PPi + AMP + L-Lysine-tRNA (Lys) | cytosol | 6.1.1.6 | - | -
murein L,D-carboxypeptidase (murein5px4p) (periplasm) | H2O + two disacharide linked murein units, pentapeptide crosslinked tetrapeptide (A2pm->D-ala) (middle of chain) <=> Ala-Ala + two disacharide linked murein units, tripeptide crosslinked tetrapeptide (A2pm->D-ala) (middle of chain) | cytosol | 3.4.17.13 | - | -
murein L,D-carboxypeptidase (murein5p5p) (periplasm) | H2O + two linked disacharide pentapeptide murein units (uncrosslinked, middle of chain) <=> Ala-Ala + two linked disacharide pentapeptide and tripeptide murein units (uncrosslinked, middle of chain) | cytosol | 3.4.17.13 | - | -
murein L,D-carboxypeptidase (murein5px3p) (periplasm) | H2O + two disacharide linked murein units, pentapeptide corsslinked tripeptide (A2pm->A2pm) (middle of chain) <=> Ala-Ala + two disacharide linked murein units, tripeptide crosslinked tripeptide (A2pm->A2pm) (middle of chain) | cytosol | 3.4.17.13 | - | -
5'-nucleotidase (dIMP) | H2O + dIMP => Phosphate + H+ + Deoxyinosine | cytosol | 3.1.3.5 | - | -
phosphoadenylyl-sulfate reductase (glutaredoxin) | 3-phosphoadenylylsulfate + glutaredoxin (reduced) => Adenosine 3-5-bisphosphate + Sulfite + glutaredoxin (oxidized) | cytosol | 1.8.4.8 | - | -
Adenosine 3',5'-bisphosphate 3'(2')-phosphohydrolase | H2O + Adenosine 3-5-bisphosphate => Phosphate + AMP + H+ | cytosol | 3.1.3.7 | - | -
polyphosphate kinase | ATP + Phosphate + H+ <=> ADP + PPi | cytosol | 2.7.4.1 | - | -
protoporphyrinogen oxidase (aerobic) | 1.5 O2 + ProtoporphyrinogenIX => 3 H2O + Protoporphyrin | cytosol | 1.3.3.4 | - | -
Ferrochelatase | Protoporphyrin + Iron(II) mycobactin T <=> Heme + 2 H+ + mycobactin T | cytosol | - | - | -
ferrochelatase | Fe2+ + Protoporphyrin <=> Heme + 2 H+ | cytosol | - | - | -
Mycobactin Fe transfer | Iron(II) mycobactin T <=> Fe2+ + mycobactin T | cytosol | - | - | -
protoporphyrinogen oxidase (anaerobic) | 3 Fumarate + ProtoporphyrinogenIX => 3 Succinate + Protoporphyrin | cytosol | 1.3.3.4 | - | -
UDP-N-acetyl-D-glucosamine pyrophosphohydrolase (periplasm) | H2O + UDP-N-acetylglucosamine => UMP + N-Acetyl-D-glucosamine1-phosphate | cytosol | 3.6.1.45 | - | -
N-acetyl-D-glucosamine 1-phosphatase (periplasm) | H2O + N-Acetyl-D-glucosamine1-phosphate => Phosphate + H+ + N-Acetyl-D-glucosamine | cytosol | 3.1.3.10 | - | -
ATP:N-acetyl-D-glucosamine 1-phosphotransferase | ATP + N-Acetyl-D-glucosamine <=> ADP + N-Acetyl-D-glucosamine1-phosphate | cytosol | 2.7.1.162 | - | -
UDPgalactose pyrophosphohydrolase | H2O + UDP-galactose => UMP + D-Galactose 1-phosphate | cytosol | 3.6.1.45 | - | -
D-galactose 1-phosphatase | H2O + D-Galactose 1-phosphate => Phosphate + H+ + Galactose | cytosol | 3.1.3.10 | - | -
UDP-D-glucuronate pyrophosphohydrolase (periplasm) | H2O + UDPglucuronate => UMP + D-Glucuronate 1-phosphate | cytosol | 3.6.1.45 | - | -
L-sorbitol dehydrogenase (L-sorbose-producing) | NADH + H+ + L-Sorbose => NAD + D-Gulitol | cytosol | 1.1.1.14 | - | -
1,4-alpha-glucan branching enzyme | Amylose <=> Glycogen | cytosol | 2.4.1.18 | - | -
cpd00155 phosphorylase | Phosphate + H+ + Glycogen <=> Glucose-1-phosphate + glycogen(n-1) | cytosol | 2.4.1.1 | - | -
glycogen phosphorylase | Phosphate + H+ + branching glycogen <=> Glucose-1-phosphate + glycogen(n-1)branch | cytosol | 2.4.1.1 | - | -
glycogen synthase (UDPGlc) | UDP-glucose + glycogen(n-1) <=> UDP + Glycogen | cytosol | 2.4.1.11 | - | -
1,4-alpha-glucan branching enzyme (glycogen -> bglycogen) | Glycogen <=> branching glycogen | cytosol | 2.4.1.18 | - | -
glutamate-5-semialdehyde dehydrogenase | NADH + L-Glutamyl 5-phosphate <=> NAD + Phosphate + L-Glutamate5-semialdehyde | cytosol | 1.2.1.41 | - | -
fatty-acid--CoA ligase (n-C26:0), peroxisomal | ATP + CoA + H+ + hexacosanoate => PPi + AMP + Hexacosanoyl-CoA | cytosol | 6.2.1.3 | - | -
fatty-acid--CoA ligase (n-C24:0), peroxisomal | ATP + CoA + H+ + tetracosanoate => PPi + AMP + Lignoceroyl-CoA | cytosol | 6.2.1.3 | - | -
fatty-acyl-ACP hydrolase | H2O + Octadecynoyl-ACP => H+ + ACP + octadecynoate | cytosol | 3.1.2.14 | - | -
fatty-acid--CoA ligase (octadecynoate) | ATP + CoA + H+ + octadecynoate => PPi + AMP + Octadecynoyl-CoA | cytosol | 6.2.1.3 | - | -
3-hydroxyacyl-CoA dehydratase (3-hydroxyhexacosyl-CoA), peroxisomal | H2O + trans-Hexacos-2-enoyl-CoA <=> (S)-3-Hydroxyhexacosyl-CoA | cytosol | 4.2.1.17 | - | -
Glycolipid 1,3-alpha-D-mannosyltransferase, Golgi apparatus | GDP-mannose + Man-beta1->4GlcNAc-beta1->4GlcNAc-PP-Dol <=> GDP + alpha-D-mannosyl-beta-D-mannosyl-diacylchitobiosyldiphosphodolichol | cytosol | 2.4.1.132 | - | -
biotin synthase | S + Dethiobiotin => 2 H+ + BIOT | cytosol | 2.8.1.6 | - | -
ATP adenylyltransferase | GDP + GTP <=> Phosphate + H+ + GppppG | cytosol | 2.7.7.53 | - | -
ATP adenylyltransferase | Phosphate + H+ + P1-(5'-adenosyl),P4-(5'-guanosyl) tetraphosphate => ADP + GTP | cytosol | 2.7.7.53 | - | -
mevalonate kinase (gtp) | GTP + Mevalonic acid => GDP + 5-phosphomevalonate | cytosol | 2.7.1.36 | - | -
4-amino-5-hydroxymethyl-2-methylpyrimidine synthetase | AIR => Phosphate + Glycolaldehyde + Toxopyrimidine | cytosol | - | - | -
cytosine 5-methyltransferase | S-Adenosyl-L-methionine + Cytosine => S-Adenosyl-homocysteine + H+ + 5-Methylcytosine | cytosol | 2.1.1.37 | - | -
dihydroxy-acid dehydratase (2,3-dihydroxy-3-methylpentanoate) | 2,3-Dihydroxy-3-methylvalerate => H2O + (R)-2-Oxo-3-methylpentanoate | cytosol | 4.2.1.9 | - | -
alpha-amylase | Starch <=> Dextrin | cytosol | 3.2.1.1 | - | -
alpha-N-arabinofuranosidase | 2 H2O + Arabinan <=> 3 L-Arabinose | cytosol | 3.2.1.55 | - | -
xylan 1,4-beta-xylosidase | H2O + 1,4-beta-D-Xylan <=> Xylose | cytosol | 3.2.1.37 | - | -
fatty-acid--CoA ligase (Iso-C16:1) | ATP + CoA + Fatty acid (Iso-C16:1) => PPi + AMP + Iso-C16:1 CoA | cytosol | 6.2.1.3 | - | -
fatty-acid--CoA ligase (anteiso-C17:1) | ATP + CoA + Fatty acid (Anteiso-C17:1) => PPi + AMP + Anteiso-C17:1 CoA | cytosol | 6.2.1.3 | - | -
fatty-acid--CoA ligase (Iso-C17:1) | ATP + CoA + Fatty acid (Iso-C17:1) => PPi + AMP + Iso-C17:1 CoA | cytosol | 6.2.1.3 | - | -
dCMP deaminase (CMP) | H2O + CMP + H+ => NH3 + UMP | cytosol | 3.5.4.12 | - | -
NAD kinase (GTP) | NAD + GTP => NADP + GDP | cytosol | 2.7.1.23 | - | -
NAD kinase (dGTP) | NAD + dGTP => NADP + dGDP | cytosol | 2.7.1.23 | - | -
NAD kinase (dTTP) | NAD + TTP => NADP + dTDP | cytosol | 2.7.1.23 | - | -
2,3-diketo-5-methylthio-1-phosphopentane degradation reaction | 3 H2O + 2,3-diketo5-methylthio-1-phosphopentane => Phosphate + Formate + 7 H+ + 4-methylthio 2-oxobutyrate | cytosol | - | - | -
cob(I)alamin adenosyltransferase | H2O + ATP + Cbl <=> Phosphate + PPi + Calomide | cytosol | 2.5.1.17 | - | -
Phosphatidylglycerol phosphate phosphatase (Ecoli) | H2O + Phosphatidylglycerophosphate => Phosphate + H+ + Phospatidylglycerol (Ecoli) | cytosol | 3.1.3.27 | - | -
CDP-glycerol:poly(glycerophosphate) glycerophosphotransferase | 45 CDPglycerol + N-Acetyl-beta-D-mannosaminyl-1,4-N-acetyl-D- glucosaminyldiphosphoundecaprenol => 45 CMP + Prenol-45n teichoic acid | cytosol | 2.7.8.12 | - | -
Teichoic acid (unsubstituted) export | Prenol-45n teichoic acid + Peptidoglycan polymer (n-1 subunits) => Undecaprenylphosphate + glycerol teichoic acid (n=45), linked, unsubstituted | cytosol | 3.6.3.40 | - | -
Teichoic acid (D-alanine substituted) export | Prenol-45n teichoic acid-alanine substituted + Peptidoglycan polymer (n-1 subunits) => Undecaprenylphosphate + glycerol teichoic acid (n=45), linked, D-ala substituted | cytosol | 3.6.3.40 | - | -
isoheptadecanoyl-phosphatidylserine decarboxylase | CO2 + Diisoheptadecanoylphosphatidylethanolamine => 2 H+ + Diisoheptadecanoylphosphatidylserine | cytosol | 4.1.1.65 | - | -
anteisoheptadecanoyl-phosphatidylserine decarboxylase | CO2 + Dianteisoheptadecanoylphosphatidylethanolamine => 2 H+ + Dianteisoheptadecanoylphosphatidylserine | cytosol | 4.1.1.65 | - | -
isotetradecanoyl-phosphatidylserine decarboxylase | CO2 + Diisotetradecanoylphosphatidylethanolamine => 2 H+ + Diisotetradecanoylphosphatidylserine | cytosol | 4.1.1.65 | - | -
isopentadecanoyl-phosphatidylserine decarboxylase | CO2 + Diisopentadecanoylphosphatidylethanolamine => 2 H+ + Diisopentadecanoylphosphatidylserine | cytosol | 4.1.1.65 | - | -
anteisopentadecanoyl-phosphatidylserine decarboxylase | CO2 + Dianteisopentadecanoylphosphatidylethanolamine => 2 H+ + Dianteisopentadecanoylphosphatidylserine | cytosol | 4.1.1.65 | - | -
isohexadecanoyl-phosphatidylserine decarboxylase | CO2 + Diisohexadecanoylphosphatidylethanolamine => 2 H+ + Diisohexadecanoylphosphatidylserine | cytosol | 4.1.1.65 | - | -
palmitoyl-lipoteichoic acid synthesis (n=24), linked, unsubstituted | 24 CDPglycerol + Diglucosyl-1,2 dipalmitoylglycerol => 24 CMP + Palmitoyllipoteichoic acid (n=24), linked, unsubstituted | cytosol | 2.7.8.12 | - | -
myristoyl-lipoteichoic acid synthesis (n=24), linked, unsubstituted | 24 CDPglycerol + Diglucosyl-1,2 dimyristoylglycerol => 24 CMP + Myristoyllipoteichoic acid (n=24), linked, unsubstituted | cytosol | 2.7.8.12 | - | -
stearoyl-lipoteichoic acid synthesis (n=24), linked, unsubstituted | 24 CDPglycerol + Diglucosyl-1,2 distearoylglycerol => 24 CMP + Stearoyllipoteichoic acid (n=24), linked, unsubstituted | cytosol | 2.7.8.12 | - | -
isoheptadecanoyl-lipoteichoic acid synthesis (n=24), linked, unsubstituted | 24 CDPglycerol + Diglucosyl-1,2 diisoheptadecanoylglycerol => 24 CMP + Isoheptadecanoyllipoteichoic acid (n=24), linked, unsubstituted | cytosol | 2.7.8.12 | - | -
anteisoheptadecanoyl-lipoteichoic acid synthesis (n=24), linked, unsubstituted | 24 CDPglycerol + Diglucosyl-1,2 dianteisoheptadecanoylglycerol => 24 CMP + Anteisoheptadecanoyllipoteichoic acid (n=24), linked, unsubstituted | cytosol | 2.7.8.12 | - | -
isotetradecanoyl-lipoteichoic acid synthesis (n=24), linked, unsubstituted | 24 CDPglycerol + Diglucosyl-1,2 diisotetradecanoylglycerol => 24 CMP + Isotetradecanoyllipoteichoic acid (n=24), linked, unsubstituted | cytosol | 2.7.8.12 | - | -
isopentadecanoyl-lipoteichoic acid synthesis (n=24), linked, unsubstituted | 24 CDPglycerol + Diglucosyl-1,2 diisopentadecanoylglycerol => 24 CMP + Isopentadecanoyllipoteichoic acid (n=24), linked, unsubstituted | cytosol | 2.7.8.12 | - | -
anteisopentadecanoyl-lipoteichoic acid synthesis (n=24), linked, unsubstituted | 24 CDPglycerol + Diglucosyl-1,2 dianteisopentadecanoylglycerol => 24 CMP + Anteisopentadecanoyllipoteichoic acid (n=24), linked, unsubstituted | cytosol | 2.7.8.12 | - | -
isohexadecanoyl-lipoteichoic acid synthesis (n=24), linked, unsubstituted | 24 CDPglycerol + Diglucosyl-1,2 diisohexadecanoylglycerol => 24 CMP + Isohexadecanoyllipoteichoic acid (n=24), linked, unsubstituted | cytosol | 2.7.8.12 | - | -
fatty-acid--CoA ligase (Iso-C14:0) | ATP + CoA + H+ + fa1 => PPi + AMP + Iso-C14:0 CoA | cytosol | 6.2.1.3 | - | -
fatty-acid--CoA ligase (anteiso-C15:0) | ATP + CoA + H+ + fa4 => PPi + AMP + Anteiso-C15:0 CoA | cytosol | 6.2.1.3 | - | -
fatty-acid--CoA ligase (Iso-C15:0) | ATP + CoA + H+ + fa3 => PPi + AMP + Iso-C15:0 CoA | cytosol | 6.2.1.3 | - | -
fatty-acid--CoA ligase (Iso-C16:0) | ATP + CoA + H+ + fa6 => PPi + AMP + Iso-C16:0 CoA | cytosol | 6.2.1.3 | - | -
fatty-acid--CoA ligase (anteiso-C17:0) | ATP + CoA + H+ + fa12 => PPi + AMP + Anteiso-C17:0 CoA | cytosol | 6.2.1.3 | - | -
fatty-acid--CoA ligase (Iso-C17:0) | ATP + CoA + H+ + fa11 => PPi + AMP + Iso-C17:0 CoA | cytosol | 6.2.1.3 | - | -
S-Adenosyl-L-methionine:tRNA (uracil-5-)-methyltransferase | S-Adenosyl-L-methionine + tRNA uridine => S-Adenosyl-homocysteine + H+ + tRNA containing thymine | cytosol | 2.1.1.35 | - | -
S-Adenosyl-L-methionine:tRNA (guanine-N1-)-methyltransferase | S-Adenosyl-L-methionine + tRNA guanine => S-Adenosyl-homocysteine + H+ + tRNA containing N1-methylguanine | cytosol | 2.1.1.31 | - | -
S-Adenosyl-L-methionine:tRNA (guanine-N7-)-methyltransferase | S-Adenosyl-L-methionine + tRNA guanine => S-Adenosyl-homocysteine + tRNA containing N7-methylguanine | cytosol | 2.1.1.33 | - | -
S-Adenosyl-L-methionine:tRNA (guanosine-2'-O-)-methyltransferase | S-Adenosyl-L-methionine + tRNA guanine => S-Adenosyl-homocysteine + H+ + tRNA containing 2'-O-methylguanosine | cytosol | 2.1.1.34 | - | -
GDPmannose:glucomannan 1,4-beta-D-mannosyltransferase | GDP-mannose + Glucomannan <=> GDP + Glucomannan longer by one mannose unit | cytosol | 2.4.1.32 | - | -
rxn11599 | H2O + Penicillin G => H+ + Benzylpenicilloic acid | cytosol | 3.5.2.6 | - | -
S-Adenosyl-L-methionine:tRNA (uracil-5-)-methyltransferase | S-Adenosyl-L-methionine + tRNA UpsiC => S-Adenosyl-homocysteine + H+ + tRNA TpsiC | cytosol | 2.1.1.35 | - | -
muconate cycloisomerase | H+ + cis,cis-Muconate <=> mucolactone | cytosol | 5.5.1.1 | - | -
(3R)-3-Hydroxyacyl-CoA:NADP+ oxidoreductase | NADPH + H+ + 3-Oxodecanoyl-CoA <=> NADP + (R)-Hydroxydecanoyl-CoA | cytosol | 1.1.1.36 | - | -
(R)-Hydroxyacyl-CoA:NADP oxidoreductase | NADPH + H+ + 3-Oxododecanoyl-CoA <=> NADP + (R)-3-Hydroxydodecanoyl-CoA | cytosol | 1.1.1.36 | - | -
(3R)-3-Hydroxyacyl-CoA:NADP+ oxidoreductase | NADPH + H+ + 3-Oxotetradecanoyl-CoA <=> NADP + (R)-3-hydroxytetradecanoyl-coa | cytosol | 1.1.1.36 | - | -
(3R)-3-Hydroxyacyl-CoA:NADP+ oxidoreductase | NADPH + H+ + 3-Oxooctanoyl-CoA <=> NADP + (R)-Hydroxyoctanoyl-CoA | cytosol | 1.1.1.36 | - | -
Metanesulfonate reductase (NADPH2) | 3 NADPH + 4 H+ + methanesulfonate => 3 H2O + 3 NADP + MTTL | cytosol | 1.8.2.2 | - | -
3-Hydroxybutyryl-CoA-hydratase | H2O + Crotonyl-CoA <=> 3-Hydroxybutyryl-CoA | cytosol | - | - | -
3-Hydroxybutyryl-CoA-reductase | NAD + 3-Hydroxybutyryl-CoA <=> NADH + H+ + Acetoacetyl-CoA | cytosol | - | - | -
ferredoxin-NADP reductase | NADP + H+ + ferrodoxin (reduced form 4:2) <=> NADPH + ferrodoxin (oxidized form 4:2) | cytosol | 1.18.1.2 | - | -
D-lactate dehydrogenase | D-Lactate + Menaquinone 7 => Pyruvate + mql7 | cytosol | 1.1.2.4 | - | -
D-lactate dehydrogenase | D-Lactate + methylmenaquinone 7 => Pyruvate + methymenaquinol 7 | cytosol | 1.1.2.4 | - | -
L-Lactate dehydrogenase (menaquinone-7) | L-Lactate + Menaquinone 7 => Pyruvate + mql7 | cytosol | 1.1.2.3 | - | -
L-Lactate dehydrogenase (methylmenaquinone-7) | L-Lactate + methylmenaquinone 7 => Pyruvate + methymenaquinol 7 | cytosol | 1.1.2.3 | - | -
proline oxidase | L-Proline + Ubiquinone-8 => H+ + 1-Pyrroline-5-carboxylate + Ubiquinol-8 | cytosol | 1.5.1.2 | - | -
Peptidoglycan subunit synthesis | 2 Undecaprenyl-diphospho-N-acetylmuramoyl--N-acetylglucosamine-L-ala-D-glu-meso-2-6-diaminopimeloyl-D-ala-D-ala => 2 H+ + 2 Bactoprenyl diphosphate + two linked disacharide pentapeptide murein units (uncrosslinked, middle of chain) | cytosol | - | - | -
D-Gluconate:(acceptor) 2-oxidoreductase | FAD + GLCN <=> FADH2 + 2-Keto-D-gluconic acid | cytosol | 1.1.99.3 | - | -
[enzyme]-S-sulfanylcysteine:tRNA-uridine sulfurtransferase(ATP-hydrolysing) | ATP + tRNA uridine + C15812 <=> PPi + AMP + C15811 + tRNA containing s2U | cytosol | 2.8.1.4 | - | -
N-acyl-L-homoserine-lactone lactonohydrolase | H2O + N-Acyl-L-homoserine lactone <=> N-Acyl-L-homoserine | cytosol | 3.1.1.81 | - | -
indolepyruvate ferredoxin oxidoreductase (hydroxyphenylpyvurate) | CoA + p-hydroxyphenylpyruvate + 2 ferredoxin (oxidized) 2[4Fe-4S] <=> CO2 + H+ + 4-Hydroxyphenylacetyl-CoA + 2 ferredoxin (reduced) 2[4Fe-4S] | cytosol | - | - | -
Ech Hydrogenase | ferredoxin (reduced) 2[4Fe-4S] <=> ferredoxin (oxidized) 2[4Fe-4S] | cytosol | - | - | -